One subsystem of 2025-01-21-gap-filled-all-sequential (C-CoMP-STC/GEM-mit1002), a genome-scale metabolic model of an organism or community that the file does not name: 6 reactions and 3 genes.
The model file names no subsystems; reactions are grouped by the subsystem or pathway that their identifiers have in BiGG, VMH, KEGG or MetaCyc, so a group may be only a fragment of its pathway.

1. D-Fructose-1,6-bisphosphate 1-phosphohydrolase, EC 3.1.3.11
   H2O + D-fructose-1,6-bisphosphate => Phosphate + D-fructose-6-phosphate  (cytosol)
   Genes: 162_gene

2. D-arabino-hex-3-ulose-6-phosphate isomerase, EC 5.3.1.27
   D-fructose-6-phosphate => D-arabino-6-Phospho-hex-3-ulose  (cytosol)

3. D-fructose-1,6-bisphosphate D-glyceraldehyde-3-phosphate-lyase (glycerone-phosphate-forming), EC 4.1.2.13
   D-fructose-1,6-bisphosphate <=> Glycerone-phosphate + Glyceraldehyde3-phosphate  (cytosol)
   Genes: 842_gene

4. S-(hydroxymethyl)glutathione synthase, EC 4.4.1.22
   GSH + Formaldehyde <=> S-(Hydroxymethyl)glutathione  (cytosol)

5. S-(hydroxymethyl)glutathione dehydrogenase, EC 1.-.-.-, 1.1.1.284
   NAD + S-(Hydroxymethyl)glutathione <=> NADH + H+ + S-Formylglutathione  (cytosol)
   Genes: 2985_gene

6. methanol:NAD+ oxidoreductase, EC 1.1.1.244
   NADH + Formaldehyde + H+ => NAD + Methanol  (cytosol)

Genes: 2985_gene, 162_gene, 842_gene

Subsystem: Methane metabolism